Lactobacillus plantarum strain Nizo2259 (Tjmoutinho/Lactobacillus): Cysteine and methionine metabolism
Organism: Lactiplantibacillus plantarum
18 reactions and 18 genes.
The model file names no subsystems; reactions are grouped by the subsystem or pathway that their identifiers have in BiGG, VMH, KEGG or MetaCyc, so a group may be only a fragment of its pathway.

reaction | equation | compartment | EC | gene rule | PMID
rxn00423_c: acetyl-CoA:L-serine O-acetyltransferase | Acetyl-CoA + L-Serine => CoA + O-Acetyl-L-serine | cytosol | 2.3.1.30 | 1590_._234_._peg_._2282 | -
rxn01021_c: Methylthioadenosine methylthioribohydrolase | H2O + 5-Methylthioadenosine <=> Adenine + 5-Methylthio-D-ribose | cytosol | 3.2.2.16, 3.2.2.9 | 1590_._234_._peg_._741 and 1590_._234_._peg_._741 | -
rxn00143_c: S-Adenosyl-L-homocysteine homocysteinylribohydrolase | H2O + S-Adenosyl-homocysteine <=> Adenine + S-Ribosylhomocysteine | cytosol | 3.2.2.9 | 1590_._234_._peg_._741 and 1590_._234_._peg_._741 | -
rxn00566_c: L-Cysteine hydrogen-sulfide-lyase (deaminating; pyruvate-forming) | H2O + L-Cysteine => NH3 + Pyruvate + H+ + H2S | cytosol | 4.1.99.1, 4.4.1.1, 4.4.1.28 | 1590_._234_._peg_._2281 | -
rxn05957_c: O4-succinyl-L-homoserine:hydrogen sulfide S-(3-amino-3-carboxypropyl)transferase | H2S + O-Succinyl-L-homoserine => Succinate + Homocysteine | cytosol | 2.5.1.-, 2.5.1.48 | 1590_._234_._peg_._1293 | -
rxn00452_c: S-Adenosyl-L-methionine:L-homocysteine S-methyltransferase | S-Adenosyl-L-methionine + Homocysteine => S-Adenosyl-homocysteine + L-Methionine + H+ | cytosol | 2.1.1.10 | 1590_._234_._peg_._2892 | -
rxn00141_c: S-Adenosyl-L-homocysteine hydrolase | H2O + S-Adenosyl-homocysteine <=> Homocysteine + Adenosine | cytosol | 3.3.1.1 | 1590_._234_._peg_._1056 | -
rxn03052_c: 5-Methyltetrahydropteroyltri-L-glutamate:L-homocysteine S-methyltransferase | Homocysteine + 5-Methyltetrahydropteroyltri-L-glutamate <=> L-Methionine + Tetrahydropteroyltri-L-glutamate | cytosol | 2.1.1.14 | 1590_._234_._peg_._289 or 1590_._234_._peg_._2947 | -
rxn00126_c: ATP:L-methionine S-adenosyltransferase | H2O + ATP + L-Methionine => Phosphate + PPi + S-Adenosyl-L-methionine + H+ | cytosol | 2.5.1.6 | 1590_._234_._peg_._2895 | -
rxn05108_c: 2-keto-4-methylthiobutyrate transamination | L-Glutamate + 4-methylthio 2-oxobutyrate <=> 2-Oxoglutarate + L-Methionine | cytosol | 2.6.1.5, 2.6.1.57 | 1590_._234_._peg_._3163 | -
rxn00693_c: 5-Methyltetrahydrofolate:L-homocysteine S-methyltransferase | Homocysteine + 5-Methyltetrahydrofolate => L-Methionine + Tetrahydrofolate | cytosol | 2.1.1.13 | - | -
rxn00952_c: O-acetyl-L-homoserine:hydrogen sulfide S-(3-amino-3-carboxypropyl)transferase | H2S + O-Acetyl-L-homoserine => Acetate + Homocysteine | cytosol | 2.5.1.49, 4.2.99.10 | 1590_._234_._peg_._1293 | -
rxn02302_c: O-Acetyl-L-homoserine succinate-lyase (adding cysteine) | L-Cysteine + O-Acetyl-L-homoserine <=> Acetate + H+ + Cystathionine | cytosol | 2.5.1.48 | 1590_._234_._peg_._1374 | -
rxn01303_c: Acetyl-CoA:L-homoserine O-acetyltransferase | Acetyl-CoA + L-Homoserine => CoA + O-Acetyl-L-homoserine | cytosol | 2.3.1.31 | 1590_._234_._peg_._3422 | -
rxn06078_c: O-acetyl-L-homoserine acetate-lyase (L-homocysteine forming) | H2S2O3 + O-Acetyl-L-homoserine + trdrd => Acetate + H+ + Sulfite + Homocysteine + trdox | cytosol | - | 1590_._234_._peg_._1293 | -
rxn02228_c: 3-Mercaptolactate:NAD+ oxidoreductase | NAD + 3-Mercaptolactate <=> NADH + H+ + Mercaptopyruvate | cytosol | 1.1.1.27 | 1590_._234_._peg_._1202 or 1590_._234_._peg_._1730 or 1590_._234_._peg_._3172 or 1590_._234_._peg_._3291 or 1590_._234_._peg_._779 | -
rxn01304_c: Succinyl-CoA:L-homoserine O-succinyltransferase | Succinyl-CoA + L-Homoserine => CoA + O-Succinyl-L-homoserine | cytosol | 2.3.1.46 | 1590_._234_._peg_._1294 | -
rxn00740_c: O-Succinyl-L-homoserine succinate-lyase (deaminating; 2-oxobutanoate-forming) | H2O + O-Succinyl-L-homoserine => NH3 + Succinate + H+ + 2-Oxobutyrate | cytosol | 2.5.1.48, 4.3.1.- | 1590_._234_._peg_._1374 | -